One subsystem of 370_genome (pavan-kumar-s/community_modelling), a genome-scale metabolic model of an organism or community that the file does not name: 27 reactions and 1 gene.

1. Butyryl-[acyl-carrier protein]:malonyl-CoA C-acyltransferase(decarboxylating, oxoacyl- and enoyl-reducing), EC 2.3.1.86
   H+ + NADH + But-2-enoyl-[acyl-carrier protein] -> NAD + Butyryl-ACP  (cytosol)
   Genes: NODE_2_509040_499525

2. butyryl-[acyl-carrier protein]:malonyl-[acyl-carrier-protein] C-acyltransferase (decarboxylating), EC 2.3.1.86
   H+ + Butyryl-ACP + Malonyl-acyl-carrierprotein- -> CO2 + 3-Oxohexanoyl-[acp] + ACP  (cytosol)
   Genes: NODE_2_509040_499525

3. (3R)-3-Hydroxyhexanoyl-[acyl-carrier-protein]:NADP+ oxidoreductase, EC 2.3.1.86
   NADP + D-3-Hydroxyhexanoyl-[acp] <-> H+ + NADPH + 3-Oxohexanoyl-[acp]  (cytosol)
   Genes: NODE_2_509040_499525

4. acetyl-CoA:[acyl-carrier-protein] S-acetyltransferase, EC 2.3.1.38
   Acetyl-CoA + ACP <-> CoA + Acetyl-ACP  (cytosol)
   Genes: NODE_2_509040_499525

5. Acyl-[acyl-carrier-protein]:malonyl-[acyl-carrier-protein] C-acyltransferase (decarboxylating), EC 2.3.1.86
   H+ + Malonyl-acyl-carrierprotein- + Acetyl-ACP -> CO2 + Acetoacetyl-ACP + ACP  (cytosol)
   Genes: NODE_2_509040_499525

6. (3R)-3-Hydroxybutanoyl-[acyl-carrier protein]:NADP+ oxidoreductase, EC 2.3.1.86
   NADP + (R)-3-Hydroxybutanoyl-[acyl-carrier protein] <-> H+ + NADPH + Acetoacetyl-ACP  (cytosol)
   Genes: NODE_2_509040_499525

7. Dodecanoyl-[acyl-carrier protein]:malonyl-CoA C-acyltransferase(decarboxylating, oxoacyl- and enoyl-reducing), EC 2.3.1.86
   H+ + NADH + (2E)-Dodecenoyl-[acp] -> NAD + Dodecanoyl-ACP  (cytosol)
   Genes: NODE_2_509040_499525

8. dodecanoyl-[acyl-carrier-protein]:malonyl-[acyl-carrier-protein] C-acyltransferase (decarboxylating), EC 2.3.1.86
   H+ + Dodecanoyl-ACP + Malonyl-acyl-carrierprotein- -> CO2 + 3-oxotetradecanoyl-acp + ACP  (cytosol)
   Genes: NODE_2_509040_499525

9. (3R)-3-Hydroxytetradecanoyl-[acyl-carrier-protein]:NADP+ oxidoreductase, EC 2.3.1.86
   NADP + HMA <-> H+ + NADPH + 3-oxotetradecanoyl-acp  (cytosol)
   Genes: NODE_2_509040_499525

10. (3R)-3-Hydroxybutanoyl-[acyl-carrier-protein] hydro-lyase, EC 2.3.1.86
   D-3-Hydroxyhexanoyl-[acp] <-> H2O + (2E)-Hexenoyl-[acp]  (cytosol)
   Genes: NODE_2_509040_499525

11. Hexanoyl-[acyl-carrier protein]:malonyl-CoA C-acyltransferase(decarboxylating, oxoacyl- and enoyl-reducing), EC 2.3.1.86
   H+ + NADH + (2E)-Hexenoyl-[acp] -> NAD + Hexanoyl-ACP  (cytosol)
   Genes: NODE_2_509040_499525

12. hexanoyl-[acyl-carrier protein]:malonyl-[acyl-carrier-protein] C-acyltransferase (decarboxylating), EC 2.3.1.86
   H+ + Hexanoyl-ACP + Malonyl-acyl-carrierprotein- -> CO2 + 3-oxooctanoyl-acp + ACP  (cytosol)
   Genes: NODE_2_509040_499525

13. (3R)-3-Hydroxyoctanoyl-[acyl-carrier-protein]:NADP+ oxidoreductase, EC 2.3.1.86
   NADP + (R)-3-Hydroxyoctanoyl-[acyl-carrier protein] <-> H+ + NADPH + 3-oxooctanoyl-acp  (cytosol)
   Genes: NODE_2_509040_499525

14. (3R)-3-Hydroxypalmitoyl-[acyl-carrier-protein] hydro-lyase, EC 2.3.1.86
   R-3-hydroxypalmitoyl-acyl-carrierprotein- <-> H2O + (2E)-Hexadecenoyl-[acp]  (cytosol)
   Genes: NODE_2_509040_499525

15. Hexadecanoyl-[acyl-carrier protein]:malonyl-CoA C-acyltransferase(decarboxylating, oxoacyl- and enoyl-reducing), EC 2.3.1.86
   H+ + NADH + (2E)-Hexadecenoyl-[acp] -> NAD + hexadecanoyl-acp  (cytosol)
   Genes: NODE_2_509040_499525

16. (3R)-3-Hydroxybutanoyl-[acyl-carrier-protein] hydro-lyase, EC 2.3.1.86
   (R)-3-Hydroxyoctanoyl-[acyl-carrier protein] -> H2O + (2E)-Octenoyl-[acp]  (cytosol)
   Genes: NODE_2_509040_499525

17. Octanoyl-[acyl-carrier protein]:malonyl-CoA C-acyltransferase(decarboxylating, oxoacyl- and enoyl-reducing), EC 2.3.1.86
   H+ + NADH + (2E)-Octenoyl-[acp] -> NAD + Octanoyl-ACP  (cytosol)
   Genes: NODE_2_509040_499525

18. Octanoyl-[acyl-carrier protein]:malonyl-[acyl-carrier-protein] C-acyltransferase (decarboxylating), EC 2.3.1.86
   H+ + Octanoyl-ACP + Malonyl-acyl-carrierprotein- -> CO2 + 3-oxodecanoyl-acp + ACP  (cytosol)
   Genes: NODE_2_509040_499525

19. (3R)-3-Hydroxydecanoyl-[acyl-carrier-protein]:NADP+ oxidoreductase, EC 2.3.1.86
   H+ + NADPH + 3-oxodecanoyl-acp -> NADP + (R)-3-Hydroxydecanoyl-[acyl-carrier protein]  (cytosol)
   Genes: NODE_2_509040_499525

20. (3R)-3-Hydroxybutanoyl-[acyl-carrier-protein] hydro-lyase, EC 2.3.1.86
   (R)-3-Hydroxydecanoyl-[acyl-carrier protein] <-> H2O + (2E)-Decenoyl-[acp]  (cytosol)
   Genes: NODE_2_509040_499525

21. Decanoyl-[acyl-carrier protein]:malonyl-CoA C-acyltransferase(decarboxylating, oxoacyl- and enoyl-reducing), EC 2.3.1.86
   H+ + NADH + (2E)-Decenoyl-[acp] -> NAD + Decanoyl-ACP  (cytosol)
   Genes: NODE_2_509040_499525

22. Decanoyl-[acyl-carrier protein]:malonyl-[acyl-carrier-protein] C-acyltransferase (decarboxylating), EC 2.3.1.86
   H+ + Decanoyl-ACP + Malonyl-acyl-carrierprotein- -> CO2 + 3-oxododecanoyl-acp + ACP  (cytosol)
   Genes: NODE_2_509040_499525

23. (3R)-3-Hydroxydodecanoyl-[acyl-carrier-protein]:NADP+ oxidoreductase, EC 2.3.1.86
   NADP + D-3-Hydroxydodecanoyl-[acp] <-> H+ + NADPH + 3-oxododecanoyl-acp  (cytosol)
   Genes: NODE_2_509040_499525

24. (3R)-3-Hydroxypalmitoyl-[acyl-carrier-protein] hydro-lyase, EC 2.3.1.86
   HMA <-> H2O + (2E)-Tetradecenoyl-[acp]  (cytosol)
   Genes: NODE_2_509040_499525

25. Tetradecanoyl-[acyl-carrier protein]:malonyl-CoA C-acyltransferase(decarboxylating, oxoacyl- and enoyl-reducing), EC 2.3.1.86
   H+ + NADH + (2E)-Tetradecenoyl-[acp] -> NAD + Myristoyl-ACP  (cytosol)
   Genes: NODE_2_509040_499525

26. Tetradecanoyl-[acyl-carrier protein]:malonyl-[acyl-carrier-protein] C-acyltransferase (decarboxylating), EC 2.3.1.86
   H+ + Myristoyl-ACP + Malonyl-acyl-carrierprotein- -> CO2 + 3-oxohexadecanoyl-acp + ACP  (cytosol)
   Genes: NODE_2_509040_499525

27. (3R)-3-Hydroxypalmitoyl-[acyl-carrier-protein]:NADP+ oxidoreductase, EC 2.3.1.86
   NADP + R-3-hydroxypalmitoyl-acyl-carrierprotein- <-> H+ + NADPH + 3-oxohexadecanoyl-acp  (cytosol)
   Genes: NODE_2_509040_499525

Subsystem: streptorubin B biosynthesis